# Metabolic pathways - Chlamydia caviae (part 2 of 3)
KEGG pathway cca01100
Organism: Chlamydia caviae (Prokaryotes > Bacteria > Chlamydiota > Chlamydia)
The steps and any description are KEGG's general ones. This genome's genes are matched to them by orthology.

Riboflavin biosynthesis, plants and bacteria, GTP => riboflavin/FMN/FAD (module M00125, partly present):
2. 2,5-Diamino-6-(5-phospho-D-ribosylamino)pyrimidin-4(3H)-one <=> 5-Amino-6-(5'-phosphoribosylamino)uracil. 2,5-Diamino-6-(5-phospho-D-ribosylamino)pyrimidin-4(3H)-one + H2O <=> 5-Amino-6-(5'-phosphoribosylamino)uracil + Ammonia (R03459, EC 3.5.4.26). Catalysed by diaminohydroxyphosphoribosylaminopyrimidine deaminase / 5-amino-6-(5-phosphoribosylamino)uracil reductase: ribD (CCA_00896).
3. 5-Amino-6-(5'-phosphoribosylamino)uracil <=> 5-Amino-6-(5'-phospho-D-ribitylamino)uracil. 5-Amino-6-(5'-phospho-D-ribitylamino)uracil + NADP+ <=> 5-Amino-6-(5'-phosphoribosylamino)uracil + NADPH + H+ (R03458, EC 1.1.1.193). Catalysed by diaminohydroxyphosphoribosylaminopyrimidine deaminase / 5-amino-6-(5-phosphoribosylamino)uracil reductase: ribD.
4. 5-Amino-6-(5'-phospho-D-ribitylamino)uracil <=> 5-Amino-6-(1-D-ribitylamino)uracil. Reaction R07280. No gene is listed for this step.
5. New starting compound: D-Ribulose 5-phosphate <=> L-3,4-Dihydroxybutan-2-one 4-phosphate. D-Ribulose 5-phosphate <=> L-3,4-Dihydroxybutan-2-one 4-phosphate + Formate (R07281, EC 4.1.99.12). Catalysed by 3,4-dihydroxy 2-butanone 4-phosphate synthase / GTP cyclohydrolase II: ribA_B.
6. 5-Amino-6-(1-D-ribitylamino)uracil + L-3,4-Dihydroxybutan-2-one 4-phosphate <=> 6,7-Dimethyl-8-(D-ribityl)lumazine. 5-Amino-6-(1-D-ribitylamino)uracil + L-3,4-Dihydroxybutan-2-one 4-phosphate <=> 6,7-Dimethyl-8-(D-ribityl)lumazine + 2 H2O + Orthophosphate (R04457, EC 2.5.1.78). Catalysed by 6,7-dimethyl-8-ribityllumazine synthase: ribH (CCA_00894).
7. 6,7-Dimethyl-8-(D-ribityl)lumazine <=> Riboflavin. 2 6,7-Dimethyl-8-(D-ribityl)lumazine <=> Riboflavin + 5-Amino-6-(1-D-ribitylamino)uracil (R00066, EC 2.5.1.9). Catalysed by riboflavin synthase: ribE (CCA_00213).
8. Riboflavin <=> FMN. ATP + Riboflavin <=> ADP + FMN (R00549, EC 2.7.1.26). Catalysed by riboflavin kinase / FMN adenylyltransferase: ribF (CCA_00462).
9. FMN <=> FAD. ATP + FMN <=> Diphosphate + FAD (R00161, EC 2.7.7.2). Catalysed by riboflavin kinase / FMN adenylyltransferase: ribF.

KDO2-lipid A biosynthesis, Raetz pathway, LpxL-LpxM type (module M00060, partly present):
1. UDP-N-acetyl-alpha-D-glucosamine <=> UDP-3-O-(3-hydroxytetradecanoyl)-N-acetylglucosamine. (3R)-3-Hydroxytetradecanoyl-[acyl-carrier protein] + UDP-N-acetyl-alpha-D-glucosamine <=> Acyl-carrier protein + UDP-3-O-(3-hydroxytetradecanoyl)-N-acetylglucosamine (R04567, EC 2.3.1.129). Catalysed by UDP-N-acetylglucosamine acyltransferase: lpxA (CCA_00090).
2. UDP-3-O-(3-hydroxytetradecanoyl)-N-acetylglucosamine <=> UDP-3-O-(3-hydroxytetradecanoyl)-D-glucosamine. UDP-3-O-(3-hydroxytetradecanoyl)-N-acetylglucosamine + H2O <=> UDP-3-O-(3-hydroxytetradecanoyl)-D-glucosamine + Acetate (R04587, EC 3.5.1.108). Catalysed by UDP-3-O-[3-hydroxymyristoyl] N-acetylglucosamine deacetylase: lpxC (CCA_00088).
3. UDP-3-O-(3-hydroxytetradecanoyl)-D-glucosamine <=> UDP-2,3-bis(3-hydroxytetradecanoyl)glucosamine. UDP-3-O-(3-hydroxytetradecanoyl)-D-glucosamine + (3R)-3-Hydroxytetradecanoyl-[acyl-carrier protein] <=> UDP-2,3-bis(3-hydroxytetradecanoyl)glucosamine + Acyl-carrier protein (R04550, EC 2.3.1.191). Catalysed by UDP-3-O-[3-hydroxymyristoyl] glucosamine N-acyltransferase: lpxD (CCA_00480).
4. UDP-2,3-bis(3-hydroxytetradecanoyl)glucosamine <=> Lipid X. Reaction R04549. No gene is listed for this step.
5. UDP-2,3-bis(3-hydroxytetradecanoyl)glucosamine + Lipid X <=> Lipid A disaccharide. UDP-2,3-bis(3-hydroxytetradecanoyl)glucosamine + Lipid X <=> UDP + Lipid A disaccharide (R04606, EC 2.4.1.182). Catalysed by lipid-A-disaccharide synthase: lpxB (CCA_00792).
6. Lipid A disaccharide <=> 2,3,2'3'-Tetrakis(3-hydroxytetradecanoyl)-D-glucosaminyl-1,6-beta-D-glucosamine 1,4'-bisphosphate. ATP + Lipid A disaccharide <=> ADP + 2,3,2'3'-Tetrakis(3-hydroxytetradecanoyl)-D-glucosaminyl-1,6-beta-D-glucosamine 1,4'-bisphosphate (R04657, EC 2.7.1.130). Catalysed by tetraacyldisaccharide 4'-kinase: lpxK (CCA_00216).
7. 2,3,2'3'-Tetrakis(3-hydroxytetradecanoyl)-D-glucosaminyl-1,6-beta-D-glucosamine 1,4'-bisphosphate <=> 3-Deoxy-D-manno-octulosonyl-lipid IV(A). 2,3,2'3'-Tetrakis(3-hydroxytetradecanoyl)-D-glucosaminyl-1,6-beta-D-glucosamine 1,4'-bisphosphate + CMP-3-deoxy-D-manno-octulosonate <=> 3-Deoxy-D-manno-octulosonyl-lipid IV(A) + CMP (R04658, EC 2.4.99.12). Catalysed by 3-deoxy-D-manno-octulosonic-acid transferase: kdtA (CCA_00611).
8. 3-Deoxy-D-manno-octulosonyl-lipid IV(A) <=> KDO2-lipid IVA. 3-Deoxy-D-manno-octulosonyl-lipid IV(A) + CMP-3-deoxy-D-manno-octulosonate <=> KDO2-lipid IVA + CMP (R05074, EC 2.4.99.13). Catalysed by 3-deoxy-D-manno-octulosonic-acid transferase: kdtA.
9. KDO2-lipid IVA <=> Lauroyl-KDO2-lipid IV(A). Dodecanoyl-[acyl-carrier protein] + KDO2-lipid IVA <=> Lauroyl-KDO2-lipid IV(A) + Acyl-carrier protein (R05146, EC 2.3.1.241). Catalysed by Kdo2-lipid IVA lauroyltransferase/acyltransferase: CCA_00673.
10. Lauroyl-KDO2-lipid IV(A) <=> KDO2-lipid A. Reaction R05075. No gene is listed for this step.

Gluconeogenesis, oxaloacetate => fructose-6P (module M00003, partly present):
1. Oxaloacetate <=> Phosphoenolpyruvate. GTP + Oxaloacetate <=> GDP + Phosphoenolpyruvate + CO2 (R00431, EC 4.1.1.32). Catalysed by phosphoenolpyruvate carboxykinase (GTP): pckA (CCA_00916). Alternatively: ITP + Oxaloacetate <=> IDP + Phosphoenolpyruvate + CO2 (R00726, EC 4.1.1.32). Catalysed by phosphoenolpyruvate carboxykinase (GTP): pckA.
2. Phosphoenolpyruvate <=> 2-Phospho-D-glycerate. Reaction R00658 (eno), as in step 5 of module M00002.
3. 2-Phospho-D-glycerate <=> 3-Phospho-D-glycerate. Reaction R01518 (gpmA), as in step 4 of module M00002.
4. 3-Phospho-D-glycerate <=> 3-Phospho-D-glyceroyl phosphate. Reaction R01512 (pgk), as in step 3 of module M00002.
5. 3-Phospho-D-glyceroyl phosphate <=> D-Glyceraldehyde 3-phosphate. Reaction R01061 (gap), as in step 2 of module M00002.
6. D-Glyceraldehyde 3-phosphate <=> Glycerone phosphate. Reaction R01015 (tpiA), as in step 1 of module M00002.
7. Glycerone phosphate + D-Glyceraldehyde 3-phosphate <=> D-Fructose 1,6-bisphosphate. Reaction R01068 (fbaB), as in step 5 of module M00165.
8. D-Fructose 1,6-bisphosphate <=> D-Fructose 6-phosphate. Reaction R00762. No gene is listed for this step.

C5 isoprenoid biosynthesis, non-mevalonate pathway (module M00096, partly present):
1. D-Glyceraldehyde 3-phosphate + Pyruvate <=> 1-Deoxy-D-xylulose 5-phosphate. Pyruvate + D-Glyceraldehyde 3-phosphate <=> 1-Deoxy-D-xylulose 5-phosphate + CO2 (R05636, EC 2.2.1.7). Catalysed by 1-deoxy-D-xylulose-5-phosphate synthase: dxs (CCA_00304).
2. 1-Deoxy-D-xylulose 5-phosphate <=> 2-C-Methyl-D-erythritol 4-phosphate. 2-C-Methyl-D-erythritol 4-phosphate + NADP+ <=> 1-Deoxy-D-xylulose 5-phosphate + NADPH + H+ (R05688, EC 1.1.1.267). Catalysed by 1-deoxy-D-xylulose-5-phosphate reductoisomerase: dxr (CCA_00441).
3. 2-C-Methyl-D-erythritol 4-phosphate <=> 4-(Cytidine 5'-diphospho)-2-C-methyl-D-erythritol. 2-C-Methyl-D-erythritol 4-phosphate + CTP <=> 4-(Cytidine 5'-diphospho)-2-C-methyl-D-erythritol + Diphosphate (R05633, EC 2.7.7.60). Catalysed by 2-C-methyl-D-erythritol 4-phosphate cytidylyltransferase: ispD (CCA_00162).
4. 4-(Cytidine 5'-diphospho)-2-C-methyl-D-erythritol <=> 2-Phospho-4-(cytidine 5'-diphospho)-2-C-methyl-D-erythritol. 4-(Cytidine 5'-diphospho)-2-C-methyl-D-erythritol + ATP <=> 2-Phospho-4-(cytidine 5'-diphospho)-2-C-methyl-D-erythritol + ADP (R05634, EC 2.7.1.148). Catalysed by 4-diphosphocytidyl-2-C-methyl-D-erythritol kinase: ispE (CCA_00815).
5. 2-Phospho-4-(cytidine 5'-diphospho)-2-C-methyl-D-erythritol <=> 2-C-Methyl-D-erythritol 2,4-cyclodiphosphate. 2-Phospho-4-(cytidine 5'-diphospho)-2-C-methyl-D-erythritol <=> 2-C-Methyl-D-erythritol 2,4-cyclodiphosphate + CMP (R05637, EC 4.6.1.12). Catalysed by 2-C-methyl-D-erythritol 2,4-cyclodiphosphate synthase: CCA_00195.
6. 2-C-Methyl-D-erythritol 2,4-cyclodiphosphate <=> 1-Hydroxy-2-methyl-2-butenyl 4-diphosphate. 2-C-Methyl-D-erythritol 2,4-cyclodiphosphate + 2 Reduced ferredoxin <=> 1-Hydroxy-2-methyl-2-butenyl 4-diphosphate + H2O + 2 Oxidized ferredoxin (R08689, EC 1.17.7.1). Catalysed by (E)-4-hydroxy-3-methylbut-2-enyl-diphosphate synthase: gcpE (CCA_00423). Alternatively: 1-Hydroxy-2-methyl-2-butenyl 4-diphosphate + H2O + Oxidized flavodoxin <=> 2-C-Methyl-D-erythritol 2,4-cyclodiphosphate + Reduced flavodoxin (R10859, EC 1.17.7.3). Catalysed by (E)-4-hydroxy-3-methylbut-2-enyl-diphosphate synthase: gcpE.
7. 1-Hydroxy-2-methyl-2-butenyl 4-diphosphate <=> Isopentenyl diphosphate. 1-Hydroxy-2-methyl-2-butenyl 4-diphosphate + 2 Reduced ferredoxin + 2 H+ <=> Isopentenyl diphosphate + 2 Oxidized ferredoxin + H2O (R05884, EC 1.17.7.4). Catalysed by 4-hydroxy-3-methylbut-2-en-1-yl diphosphate reductase: ispH (CCA_00744).
8. Isopentenyl diphosphate <=> Dimethylallyl diphosphate. Reaction R01123. No gene is listed for this step.

Pimeloyl-ACP biosynthesis, BioC-BioH pathway, malonyl-ACP => pimeloyl-ACP (module M00572, partly present):
1. Malonyl-[acyl-carrier protein] <=> Malonyl-[acp] methyl ester. Reaction R09543. No gene is listed for this step.
2. Malonyl-[acp] methyl ester <=> 3-Ketoglutaryl-[acp] methyl ester. Malonyl-[acp] methyl ester + Malonyl-[acyl-carrier protein] <=> 3-Ketoglutaryl-[acp] methyl ester + CO2 + Acyl-carrier protein (R10115, EC 2.3.1.179). Catalysed by 3-oxoacyl-[acyl-carrier-protein] synthase II: fabF.
3. 3-Ketoglutaryl-[acp] methyl ester <=> 3-Hydroxyglutaryl-[acp] methyl ester. 3-Ketoglutaryl-[acp] methyl ester + NADPH + H+ <=> 3-Hydroxyglutaryl-[acp] methyl ester + NADP+ (R10116, EC 1.1.1.100). Catalysed by 3-oxoacyl-[acyl-carrier protein] reductase: fabG, CCA_00719.
4. 3-Hydroxyglutaryl-[acp] methyl ester <=> Enoylglutaryl-[acp] methyl ester. 3-Hydroxyglutaryl-[acp] methyl ester <=> Enoylglutaryl-[acp] methyl ester + H2O (R10117, EC 4.2.1.59). Catalysed by 3-hydroxyacyl-[acyl-carrier-protein] dehydratase: fabZ.
5. Enoylglutaryl-[acp] methyl ester <=> Glutaryl-[acp] methyl ester. Enoylglutaryl-[acp] methyl ester + NADPH + H+ <=> Glutaryl-[acp] methyl ester + NADP+ (R10118, EC 1.3.1.10). Catalysed by enoyl-[acyl-carrier protein] reductase I: fabI.
6. Glutaryl-[acp] methyl ester <=> 3-Ketopimeloyl-[acp] methyl ester. Glutaryl-[acp] methyl ester + Malonyl-[acyl-carrier protein] <=> 3-Ketopimeloyl-[acp] methyl ester + CO2 + Acyl-carrier protein (R10119, EC 2.3.1.179). Catalysed by 3-oxoacyl-[acyl-carrier-protein] synthase II: fabF.
7. 3-Ketopimeloyl-[acp] methyl ester <=> 3-Hydroxypimeloyl-[acp] methyl ester. 3-Ketopimeloyl-[acp] methyl ester + NADPH + H+ <=> 3-Hydroxypimeloyl-[acp] methyl ester + NADP+ (R10120, EC 1.1.1.100). Catalysed by 3-oxoacyl-[acyl-carrier protein] reductase: fabG, CCA_00719.
8. 3-Hydroxypimeloyl-[acp] methyl ester <=> Enoylpimeloyl-[acp] methyl ester. 3-Hydroxypimeloyl-[acp] methyl ester <=> Enoylpimeloyl-[acp] methyl ester + H2O (R10121, EC 4.2.1.59). Catalysed by 3-hydroxyacyl-[acyl-carrier-protein] dehydratase: fabZ.
9. Enoylpimeloyl-[acp] methyl ester <=> Pimeloyl-[acyl-carrier protein] methyl ester. Enoylpimeloyl-[acp] methyl ester + NADPH + H+ <=> Pimeloyl-[acyl-carrier protein] methyl ester + NADP+ (R10122, EC 1.3.1.10). Catalysed by enoyl-[acyl-carrier protein] reductase I: fabI.
10. Pimeloyl-[acyl-carrier protein] methyl ester <=> Pimeloyl-[acyl-carrier protein]. Reaction R09725. No gene is listed for this step.

Heme biosynthesis, bacteria, glutamyl-tRNA => coproporphyrin III => heme (module M00926, partly present):
1. L-Glutamyl-tRNA(Glu) <=> (S)-4-Amino-5-oxopentanoate. Reaction R04109 (CCA_00028), as in step 2 of module M00121.
2. (S)-4-Amino-5-oxopentanoate <=> 5-Aminolevulinate. Reaction R02272 (hemL), as in step 3 of module M00121.
3. 5-Aminolevulinate <=> Porphobilinogen. Reaction R00036 (hemB), as in step 4 of module M00121.
4. Porphobilinogen <=> Hydroxymethylbilane. Reaction R00084 (CCA_00340), as in step 5 of module M00121.
5. Hydroxymethylbilane <=> Uroporphyrinogen III. Reaction R03165 (CCA_00223), as in step 6 of module M00121.
6. Uroporphyrinogen III <=> Coproporphyrinogen III. Reaction R03197 (hemE), as in step 7 of module M00121.
7. Coproporphyrinogen III <=> Coproporphyrin III. Coproporphyrinogen III + 3 Oxygen <=> Coproporphyrin III + 3 Hydrogen peroxide (R04178, EC 1.3.3.15). Catalysed by protoporphyrinogen/coproporphyrinogen III oxidase: CCA_00880.
8. Coproporphyrin III <=> Fe-coproporphyrin III. Fe-coproporphyrin III + 2 H+ <=> Coproporphyrin III + Fe2+ (R11329, EC 4.99.1.9). Catalysed by protoporphyrin/coproporphyrin ferrochelatase: hemH.
9. Fe-coproporphyrin III <=> Heme. Reaction R11522. No gene is listed for this step.

Lysine biosynthesis, DAP aminotransferase pathway, aspartate => lysine (module M00527, partly present):
1. L-Aspartate <=> 4-Phospho-L-aspartate. ATP + L-Aspartate <=> ADP + 4-Phospho-L-aspartate (R00480, EC 2.7.2.4). Catalysed by aspartate kinase: lysC (CCA_00713).
2. 4-Phospho-L-aspartate <=> L-Aspartate 4-semialdehyde. L-Aspartate 4-semialdehyde + Orthophosphate + NADP+ <=> 4-Phospho-L-aspartate + NADPH + H+ (R02291, EC 1.2.1.11). Catalysed by aspartate-semialdehyde dehydrogenase: asd (CCA_00714).
3. L-Aspartate 4-semialdehyde <=> (2S,4S)-4-Hydroxy-2,3,4,5-tetrahydrodipicolinate. L-Aspartate 4-semialdehyde + Pyruvate <=> (2S,4S)-4-Hydroxy-2,3,4,5-tetrahydrodipicolinate + H2O (R10147, EC 4.3.3.7). Catalysed by 4-hydroxy-tetrahydrodipicolinate synthase: dapA (CCA_00712).
4. (2S,4S)-4-Hydroxy-2,3,4,5-tetrahydrodipicolinate <=> 2,3,4,5-Tetrahydrodipicolinate. 2,3,4,5-Tetrahydrodipicolinate + NAD+ + H2O <=> (2S,4S)-4-Hydroxy-2,3,4,5-tetrahydrodipicolinate + NADH + H+ (R04198, EC 1.17.1.8). Catalysed by 4-hydroxy-tetrahydrodipicolinate reductase: dapB (CCA_00715). Alternatively: 2,3,4,5-Tetrahydrodipicolinate + NADP+ + H2O <=> (2S,4S)-4-Hydroxy-2,3,4,5-tetrahydrodipicolinate + NADPH + H+ (R04199, EC 1.17.1.8). Catalysed by 4-hydroxy-tetrahydrodipicolinate reductase: dapB.
5. 2,3,4,5-Tetrahydrodipicolinate <=> LL-2,6-Diaminoheptanedioate. LL-2,6-Diaminoheptanedioate + 2-Oxoglutarate <=> 2,3,4,5-Tetrahydrodipicolinate + L-Glutamate + H2O (R07613, EC 2.6.1.83). Catalysed by LL-diaminopimelate aminotransferase: CCA_00249.
6. LL-2,6-Diaminoheptanedioate <=> meso-2,6-Diaminoheptanedioate (R02735, EC 5.1.1.7). Catalysed by diaminopimelate epimerase: dapF (CCA_00226).
7. meso-2,6-Diaminoheptanedioate <=> L-Lysine. Reaction R00451. No gene is listed for this step.

UDP-MurNAc biosynthesis, Fru-6P => UDP-MurNAc (module M00995, partly present):
1. D-Fructose 6-phosphate <=> D-Glucosamine 6-phosphate. Reaction R00768 (glmS), as in step 1 of module M00909.
2. D-Glucosamine 6-phosphate <=> alpha-D-Glucosamine 1-phosphate. Reaction R02060 (glmM), as in step 2 of module M00909.
3. alpha-D-Glucosamine 1-phosphate <=> N-Acetyl-alpha-D-glucosamine 1-phosphate. Reaction R05332 (CCA_01008), as in step 3 of module M00909.
4. N-Acetyl-alpha-D-glucosamine 1-phosphate <=> UDP-N-acetyl-alpha-D-glucosamine. Reaction R00416 (CCA_00911), as in step 4 of module M00909.
5. UDP-N-acetyl-alpha-D-glucosamine <=> UDP-N-acetyl-3-(1-carboxyvinyl)-D-glucosamine. Phosphoenolpyruvate + UDP-N-acetyl-alpha-D-glucosamine <=> UDP-N-acetyl-3-(1-carboxyvinyl)-D-glucosamine + Orthophosphate (R00660, EC 2.5.1.7). Catalysed by UDP-N-acetylglucosamine 1-carboxyvinyltransferase: murA (CCA_00171).
6. UDP-N-acetyl-3-(1-carboxyvinyl)-D-glucosamine <=> UDP-N-acetylmuramate. UDP-N-acetylmuramate + NAD+ <=> UDP-N-acetyl-3-(1-carboxyvinyl)-D-glucosamine + NADH + H+ (R03191, EC 1.3.1.98). Catalysed by UDP-N-acetylmuramate dehydrogenase: murB (CCA_00773). Alternatively: UDP-N-acetylmuramate + NADP+ <=> UDP-N-acetyl-3-(1-carboxyvinyl)-D-glucosamine + NADPH + H+ (R03192, EC 1.3.1.98). Catalysed by UDP-N-acetylmuramate dehydrogenase: murB.

Pyrimidine deoxyribonucleotide biosynthesis, UDP => dTTP (module M00938, partly present):
1. UDP <=> dUDP. Reaction R02018 (nrdA, nrdB), as in step 7 of module M00053.
2. dUDP <=> dUTP. Reaction R02331 (ndk), as in step 8 of module M00053.
3. dUTP <=> dUMP. dUTP + H2O <=> dUMP + Diphosphate (R02100, EC 3.6.1.23). Catalysed by dUTP diphosphatase: dut (CCA_00347).
4. dUMP <=> dTMP. Reaction R02101 or R06613. No gene is listed for this step.
5. dTMP <=> dTDP. ATP + dTMP <=> ADP + dTDP (R02094, EC 2.7.4.9). Catalysed by dTMP kinase: tmk (CCA_00508).
6. dTDP <=> dTTP. ATP + dTDP <=> ADP + dTTP (R02093, EC 2.7.4.6). Catalysed by nucleoside-diphosphate kinase: ndk.

Adenine ribonucleotide degradation, AMP => Urate (module M00958, partly present):
1. AMP <=> IMP. Reaction R00181. No gene is listed for this step.
2. IMP <=> Inosine. IMP + H2O <=> Inosine + Orthophosphate (R01126, EC 3.1.3.5). Catalysed by 5'/3'-nucleotidase: CCA_00519, CCA_00520.
3. From the substrate of step 1: AMP <=> Adenosine. AMP + H2O <=> Adenosine + Orthophosphate (R00183, EC 3.1.3.5). Catalysed by 5'/3'-nucleotidase: CCA_00519, CCA_00520.
4. Adenosine <=> Inosine. Adenosine + H2O <=> Inosine + Ammonia (R01560, EC 3.5.4.4). Catalysed by purine-nucleoside/S-methyl-5'-thioadenosine phosphorylase / adenosine deaminase: CCA_00422.
5. Inosine <=> Hypoxanthine. Inosine + Orthophosphate <=> Hypoxanthine + alpha-D-Ribose 1-phosphate (R01863, EC 2.4.2.1). Catalysed by purine-nucleoside/S-methyl-5'-thioadenosine phosphorylase / adenosine deaminase: CCA_00422.
6. Hypoxanthine <=> Xanthine. Reaction R01768 or R01769. No gene is listed for this step.
7. Xanthine <=> Urate. Reaction R02103 or R02107. No gene is listed for this step.

C10-C20 isoprenoid biosynthesis, bacteria (module M00364, partly present):
1. Dimethylallyl diphosphate + Isopentenyl diphosphate <=> Geranyl diphosphate. Dimethylallyl diphosphate + Isopentenyl diphosphate <=> Diphosphate + Geranyl diphosphate (R01658, EC 2.5.1.1). Catalysed by geranylgeranyl diphosphate synthase, type II: ispA (CCA_01009).
2. Geranyl diphosphate + Isopentenyl diphosphate <=> trans,trans-Farnesyl diphosphate. Geranyl diphosphate + Isopentenyl diphosphate <=> Diphosphate + trans,trans-Farnesyl diphosphate (R02003, EC 2.5.1.10). Catalysed by geranylgeranyl diphosphate synthase, type II: ispA.
3. trans,trans-Farnesyl diphosphate + Isopentenyl diphosphate <=> Geranylgeranyl diphosphate. trans,trans-Farnesyl diphosphate + Isopentenyl diphosphate <=> Diphosphate + Geranylgeranyl diphosphate (R02061, EC 2.5.1.29). Catalysed by geranylgeranyl diphosphate synthase, type II: ispA.

CMP-KDO biosynthesis, ribulose-5P => CMP-KDO (module M00063, partly present):
1. D-Ribulose 5-phosphate <=> D-Arabinose 5-phosphate. D-Arabinose 5-phosphate <=> D-Ribulose 5-phosphate (R01530, EC 5.3.1.13). Catalysed by arabinose-5-phosphate isomerase: CCA_00219.
2. D-Arabinose 5-phosphate <=> 3-Deoxy-D-manno-octulosonate 8-phosphate. 3-Deoxy-D-manno-octulosonate 8-phosphate + Orthophosphate <=> Phosphoenolpyruvate + D-Arabinose 5-phosphate + H2O (R03254, EC 2.5.1.55). Catalysed by 2-dehydro-3-deoxyphosphooctonate aldolase (KDO 8-P synthase): kdsA (CCA_00021).
3. 3-Deoxy-D-manno-octulosonate 8-phosphate <=> 3-Deoxy-D-manno-octulosonate. Reaction R03350. No gene is listed for this step.
4. 3-Deoxy-D-manno-octulosonate <=> CMP-3-deoxy-D-manno-octulosonate. CTP + 3-Deoxy-D-manno-octulosonate <=> Diphosphate + CMP-3-deoxy-D-manno-octulosonate (R03351, EC 2.7.7.38). Catalysed by 3-deoxy-manno-octulosonate cytidylyltransferase (CMP-KDO synthetase): kdsB (CCA_00596).

C1-unit interconversion, prokaryotes (module M00140, partly present):
1. Tetrahydrofolate <=> 5,10-Methylenetetrahydrofolate. 5,10-Methylenetetrahydrofolate + Glycine + H2O <=> Tetrahydrofolate + L-Serine (R00945, EC 2.1.2.1). Catalysed by glycine hydroxymethyltransferase: glyA (CCA_00224).
2. 5,10-Methylenetetrahydrofolate <=> 5,10-Methenyltetrahydrofolate. 5,10-Methylenetetrahydrofolate + NADP+ <=> 5,10-Methenyltetrahydrofolate + NADPH (R01220, EC 1.5.1.5). Catalysed by methylenetetrahydrofolate dehydrogenase (NADP+) / methenyltetrahydrofolate cyclohydrolase: folD (CCA_00448).
3. 5,10-Methenyltetrahydrofolate <=> 10-Formyltetrahydrofolate. 5,10-Methenyltetrahydrofolate + H2O <=> 10-Formyltetrahydrofolate + H+ (R01655, EC 3.5.4.9). Catalysed by methylenetetrahydrofolate dehydrogenase (NADP+) / methenyltetrahydrofolate cyclohydrolase: folD.
4. 10-Formyltetrahydrofolate <=> Tetrahydrofolate. Reaction R00943. No gene is listed for this step.

Adenine ribonucleotide biosynthesis, IMP => ADP,ATP (module M00049, partly present):
1. IMP <=> N6-(1,2-Dicarboxyethyl)-AMP. Reaction R01135. No gene is listed for this step.
2. N6-(1,2-Dicarboxyethyl)-AMP <=> AMP. Reaction R01083. No gene is listed for this step.
3. AMP <=> ADP. ATP + AMP <=> 2 ADP (R00127, EC 2.7.4.3). Catalysed by adenylate kinase: adk (CCA_00535).
4. ADP <=> ATP. ATP + NDP <=> ADP + Nucleoside triphosphate (R00331, EC 2.7.4.6). Catalysed by nucleoside-diphosphate kinase: ndk.

Triacylglycerol biosynthesis (module M00089, partly present):
1. sn-Glycerol 3-phosphate <=> 1-Acyl-sn-glycerol 3-phosphate. sn-Glycerol 3-phosphate + Acyl-CoA <=> 1-Acyl-sn-glycerol 3-phosphate + CoA (R00851, EC 2.3.1.15). Catalysed by glycerol-3-phosphate O-acyltransferase: CCA_00811.
2. 1-Acyl-sn-glycerol 3-phosphate <=> Phosphatidate. Phosphatidate + CoA <=> 1-Acyl-sn-glycerol 3-phosphate + Acyl-CoA (R02241, EC 2.3.1.51). Catalysed by 1-acyl-sn-glycerol-3-phosphate acyltransferase: CCA_00173, CCA_00848.
3. Phosphatidate <=> 1,2-Diacyl-sn-glycerol. Reaction R02239. No gene is listed for this step.
4. 1,2-Diacyl-sn-glycerol <=> Triacylglycerol. Reaction R02251. No gene is listed for this step.

Lipoic acid biosynthesis, plants and bacteria, octanoyl-ACP => dihydrolipoyl-E2/H (module M00881, partly present):
1. Octanoyl-[acp] <=> [Lipoyl-carrier protein E2]-N6-octanoyl-L-lysine. Reaction R12427. No gene is listed for this step.
2. [Lipoyl-carrier protein E2]-N6-octanoyl-L-lysine <=> Enzyme N6-(dihydrolipoyl)lysine. [Lipoyl-carrier protein E2]-N6-octanoyl-L-lysine + [Fe-S] cluster scaffold protein carrying a [4Fe-4S]2+ cluster + 2 S-Adenosyl-L-methionine + 2 Reduced [2Fe-2S] ferredoxin + 8 H+ <=> Enzyme N6-(dihydrolipoyl)lysine + [Fe-S] cluster scaffold protein + 2 Hydrogen sulfide + 4 Fe2+ + 2 L-Methionine + 2 5'-Deoxyadenosine + 2 Oxidized [2Fe-2S] ferredoxin (R12423, EC 2.8.1.8). Catalysed by lipoyl synthase: lipA (CCA_00934).
3. From the substrate of step 1: Octanoyl-[acp] <=> [Glycine cleavage system H]-N6-octanoyl-L-lysine. Reaction R12428. No gene is listed for this step.
4. [Glycine cleavage system H]-N6-octanoyl-L-lysine <=> Dihydrolipoylprotein. [Glycine cleavage system H]-N6-octanoyl-L-lysine + [Fe-S] cluster scaffold protein carrying a [4Fe-4S]2+ cluster + 2 S-Adenosyl-L-methionine + 2 Reduced [2Fe-2S] ferredoxin + 8 H+ <=> Dihydrolipoylprotein + [Fe-S] cluster scaffold protein + 2 Hydrogen sulfide + 4 Fe2+ + 2 L-Methionine + 2 5'-Deoxyadenosine + 2 Oxidized [2Fe-2S] ferredoxin (R12424, EC 2.8.1.8). Catalysed by lipoyl synthase: lipA.

Guanine ribonucleotide degradation, GMP => Urate (module M00959, partly present):
1. GMP <=> Guanosine. GMP + H2O <=> Guanosine + Orthophosphate (R01227, EC 3.1.3.5). Catalysed by 5'/3'-nucleotidase: CCA_00519, CCA_00520.
2. Guanosine <=> Guanine. Guanosine + Orthophosphate <=> Guanine + alpha-D-Ribose 1-phosphate (R02147, EC 2.4.2.1). Catalysed by purine-nucleoside/S-methyl-5'-thioadenosine phosphorylase / adenosine deaminase: CCA_00422.
3. Guanine <=> Xanthine. Reaction R01676. No gene is listed for this step.
4. Xanthine <=> Urate. Reaction R02103 or R02107. No gene is listed for this step.

Thiamine salvage pathway, HMP/HET => TMP (module M00899, partly present):
1. 5-(2-Hydroxyethyl)-4-methylthiazole <=> 4-Methyl-5-(2-phosphooxyethyl)thiazole. ATP + 5-(2-Hydroxyethyl)-4-methylthiazole <=> ADP + 4-Methyl-5-(2-phosphooxyethyl)thiazole (R04448, EC 2.7.1.50). Catalysed by hydroxyethylthiazole kinase: thiM (CCA_00204).
2. New starting compound: 4-Amino-5-hydroxymethyl-2-methylpyrimidine <=> 4-Amino-2-methyl-5-(phosphooxymethyl)pyrimidine. Reaction R03471. No gene is listed for this step.
3. 4-Amino-2-methyl-5-(phosphooxymethyl)pyrimidine <=> 4-Amino-5-hydroxymethyl-2-methylpyrimidine diphosphate. Reaction R04509. No gene is listed for this step.
4. 4-Amino-5-hydroxymethyl-2-methylpyrimidine diphosphate + 4-Methyl-5-(2-phosphooxyethyl)thiazole <=> Thiamin monophosphate. 4-Amino-5-hydroxymethyl-2-methylpyrimidine diphosphate + 4-Methyl-5-(2-phosphooxyethyl)thiazole <=> Diphosphate + Thiamin monophosphate (R03223, EC 2.5.1.3). Catalysed by thiamine-phosphate pyrophosphorylase: thiE (CCA_00203).

Further reactions:
* 5'-Methylthioadenosine <=> S-Methyl-5-thio-D-ribose 1-phosphate. 5'-Methylthioadenosine + Orthophosphate <=> Adenine + S-Methyl-5-thio-D-ribose 1-phosphate (R01402, EC 2.4.2.28). Catalysed by purine-nucleoside/S-methyl-5'-thioadenosine phosphorylase / adenosine deaminase: CCA_00422.
* trans-Anhydromevalonate 5-phosphate <=> Isopentenyl phosphate. trans-Anhydromevalonate 5-phosphate <=> Isopentenyl phosphate + CO2 (R12895, EC 4.1.1.126). Catalysed by flavin prenyltransferase: CCA_00517.
* D-Fructose 6-phosphate <=> D-Fructose 1,6-bisphosphate. ATP + D-Fructose 6-phosphate <=> ADP + D-Fructose 1,6-bisphosphate (R00756, EC 2.7.1.11). Catalysed by 6-phosphofructokinase 1: CCA_00608.
* Glycine <=> Ammonia. Glycine + Tetrahydrofolate + NAD+ <=> 5,10-Methylenetetrahydrofolate + Ammonia + CO2 + NADH + H+ (R01221, EC 1.4.1.27). Catalysed by dihydrolipoyl dehydrogenase: CCA_00933; glycine cleavage system H protein: CCA_00359.
* 4-Amino-5-hydroxymethyl-2-methylpyrimidine diphosphate + 2-(2-Carboxy-4-methylthiazol-5-yl)ethyl phosphate <=> Thiamin monophosphate. 4-Amino-5-hydroxymethyl-2-methylpyrimidine diphosphate + 2-(2-Carboxy-4-methylthiazol-5-yl)ethyl phosphate <=> Thiamin monophosphate + Diphosphate + CO2 (R10712, EC 2.5.1.3). Catalysed by thiamine-phosphate pyrophosphorylase: thiE.
* Demethylmenaquinol <=> Menaquinol. Demethylmenaquinol + S-Adenosyl-L-methionine <=> Menaquinol + S-Adenosyl-L-homocysteine (R09736, EC 2.1.1.163). Catalysed by demethylmenaquinone methyltransferase / 2-methoxy-6-polyprenyl-1,4-benzoquinol methylase: CCA_00228.
* 4-Hydroxybenzoate + all-trans-Polyprenyl diphosphate <=> 4-Hydroxy-3-polyprenylbenzoate. all-trans-Polyprenyl diphosphate + 4-Hydroxybenzoate <=> 4-Hydroxy-3-polyprenylbenzoate + Diphosphate (R05000, EC 2.5.1.39). Catalysed by 4-hydroxybenzoate polyprenyltransferase: CCA_00516.
* 4-Hydroxy-3-polyprenylbenzoate <=> 2-Polyprenylphenol. 2-Polyprenylphenol + CO2 <=> 4-Hydroxy-3-polyprenylbenzoate (R04985, EC 4.1.1.98). Catalysed by flavin prenyltransferase: CCA_00517.
* 2-Methoxy-6-all-trans-polyprenyl-1,4-benzoquinol <=> 5-Methoxy-2-methyl-3-(all-trans-polyprenyl)benzene-1,4-diol. S-Adenosyl-L-methionine + 2-Methoxy-6-all-trans-polyprenyl-1,4-benzoquinol <=> S-Adenosyl-L-homocysteine + 5-Methoxy-2-methyl-3-(all-trans-polyprenyl)benzene-1,4-diol (R09737, EC 2.1.1.201). Catalysed by demethylmenaquinone methyltransferase / 2-methoxy-6-polyprenyl-1,4-benzoquinol methylase: CCA_00228.
* 3-Hydroxy-L-kynurenine <=> 3-Hydroxyanthranilate. 3-Hydroxy-L-kynurenine + H2O <=> 3-Hydroxyanthranilate + L-Alanine (R02668, EC 3.7.1.3). Catalysed by kynureninase: kynU (CCA_00568).
* 4-Methyl-2-oxopentanoate + Thiamin diphosphate <=> 3-Methyl-1-hydroxybutyl-ThPP + CO2 (R07601, EC 1.2.4.4). Catalysed by 2-oxoisovalerate dehydrogenase E1 component: pdhA_pdhB (CCA_00324).
* 3-Methyl-1-hydroxybutyl-ThPP + Enzyme N6-(lipoyl)lysine <=> [Dihydrolipoyllysine-residue (2-methylpropanoyl)transferase] S-(3-methylbutanoyl)dihydrolipoyllysine + Thiamin diphosphate (R07602, EC 1.2.4.4). Catalysed by 2-oxoisovalerate dehydrogenase E1 component: pdhA_pdhB.
* D-Mannose 6-phosphate <=> D-Mannose 1-phosphate (R01818, EC 5.4.2.8). Catalysed by phosphomannomutase: CCA_00344.
* Oxaloacetate <=> L-Aspartate. L-Aspartate + 2-Oxoglutarate <=> Oxaloacetate + L-Glutamate (R00355, EC 2.6.1.1). Catalysed by aspartate aminotransferase: CCA_00005.
* Anthraniloyl-CoA <=> 2-Methylquinolin-4-ol. Anthraniloyl-CoA + 2 Malonyl-CoA <=> 2-Methylquinolin-4-ol + 3 CO2 + 3 CoA (R12049, EC 2.3.1.-). Catalysed by acyl carrier protein: acpP (CCA_00487).
* Indoleglycerol phosphate <=> Indole. Indoleglycerol phosphate <=> Indole + D-Glyceraldehyde 3-phosphate (R02340, EC 4.2.1.20). Catalysed by tryptophan synthase alpha chain: trpA (CCA_00567); tryptophan synthase beta chain: trpB-1 (CCA_00559), trpB-2 (CCA_00566).
* Orotate + 5-Phospho-alpha-D-ribose 1-diphosphate <=> Orotidine 5'-phosphate. Orotidine 5'-phosphate + Diphosphate <=> Orotate + 5-Phospho-alpha-D-ribose 1-diphosphate (R01870, EC 2.4.2.10). Catalysed by orotate phosphoribosyltransferase: pyrE (CCA_00132).
* Pimeloyl-[acyl-carrier protein] <=> 8-Amino-7-oxononanoate. Pimeloyl-[acyl-carrier protein] + L-Alanine <=> 8-Amino-7-oxononanoate + Acyl-carrier protein + CO2 (R10124, EC 2.3.1.47). Catalysed by 8-amino-7-oxononanoate synthase: CCA_00846.
* Pimeloyl-CoA <=> 8-Amino-7-oxononanoate. Pimeloyl-CoA + L-Alanine <=> 8-Amino-7-oxononanoate + CoA + CO2 (R03210, EC 2.3.1.47). Catalysed by 8-amino-7-oxononanoate synthase: CCA_00846.
* Starch <=> Maltodextrin. Starch + n H2O <=> (n+1) Maltodextrin (R11261, EC 3.2.1.68). Catalysed by isoamylase: CCA_00408.
* 3-[(1-Carboxyvinyl)oxy]benzoate <=> 6-Amino-6-deoxyfutalosine. S-Adenosyl-L-methionine + 3-[(1-Carboxyvinyl)oxy]benzoate + H2O <=> 6-Amino-6-deoxyfutalosine + L-Methionine + HCO3- (R10667, EC 2.5.1.120). Catalysed by aminodeoxyfutalosine synthase: CCA_00230.
* Dehypoxanthine futalosine <=> Cyclic dehypoxanthine futalosine. Dehypoxanthine futalosine + S-Adenosyl-L-methionine <=> Cyclic dehypoxanthine futalosine + 5'-Deoxyadenosine + L-Methionine (R08588, EC 1.21.98.1). Catalysed by cyclic dehypoxanthinyl futalosine synthase: CCA_00857.
* Anthranilate <=> N-(5-Phospho-D-ribosyl)anthranilate. N-(5-Phospho-D-ribosyl)anthranilate + Diphosphate <=> Anthranilate + 5-Phospho-alpha-D-ribose 1-diphosphate (R01073, EC 2.4.2.18). Catalysed by anthranilate phosphoribosyltransferase: trpD (CCA_00563).
* 1-(2-Carboxyphenylamino)-1-deoxy-D-ribulose 5-phosphate <=> Indoleglycerol phosphate. 1-(2-Carboxyphenylamino)-1-deoxy-D-ribulose 5-phosphate <=> Indoleglycerol phosphate + CO2 + H2O (R03508, EC 4.1.1.48). Catalysed by indole-3-glycerol phosphate synthase: trpC (CCA_00564).
